1378168.0 (lanl/friendlyNets): Pentose phosphate pathway
Organism: Firmicutes bacterium ASF500
7 reactions and 8 genes.
The model file names no subsystems; reactions are grouped by the subsystem or pathway that their identifiers have in BiGG, VMH, KEGG or MetaCyc, so a group may be only a fragment of its pathway.

1. ATP:2-dehydro-3-deoxy-D-gluconate 6-phosphotransferase (rxn01123_c0), EC 2.7.1.178, 2.7.1.45
   ATP + 2-keto-3-deoxygluconate => ADP + H+ + 2-Keto-3-deoxy-6-phosphogluconate  (cytosol)
   Genes: USF25853.1

2. 2-dehydro-3-deoxy-D-gluconate-6-phosphate D-glyceraldehyde-3-phosphate-lyase (rxn03884_c0), EC 4.1.2.-, 4.1.2.14
   2-Keto-3-deoxy-6-phosphogluconate <=> Pyruvate + Glyceraldehyde3-phosphate  (cytosol)
   Genes: USF25852.1

3. 2-deoxy-D-ribose-5-phosphate acetaldehyde-lyase (D-glyceraldehyde-3-phosphate-forming) (rxn00784_c0), EC 4.1.2.4
   deoxyribose-5-phosphate <=> Acetaldehyde + Glyceraldehyde3-phosphate  (cytosol)
   Genes: USF25798.1

4. Sedoheptulose-7-phosphate:D-glyceraldehyde-3-phosphate glycolaldehyde transferase (rxn01200_c0), EC 2.2.1.1
   Sedoheptulose7-phosphate + Glyceraldehyde3-phosphate <=> ribose-5-phosphate + D-Xylulose5-phosphate  (cytosol)
   Genes: USF26620.1 or USF26619.1

5. D-ribose-5-phosphate aldose-ketose-isomerase (rxn00777_c0), EC 5.3.1.6
   ribose-5-phosphate <=> D-Ribulose5-phosphate  (cytosol)
   Genes: USF27458.1

6. D-Ribulose-5-phosphate 3-epimerase (rxn01116_c0), EC 5.1.3.1
   D-Ribulose5-phosphate <=> D-Xylulose5-phosphate  (cytosol)
   Genes: USF26736.1

7. ATP:D-ribose-5-phosphate diphosphotransferase (rxn00770_c0), EC 2.7.6.1
   ATP + ribose-5-phosphate <=> AMP + H+ + PRPP  (cytosol)
   Genes: USF27316.1

Genes: USF25852.1, USF27458.1, USF25853.1, USF26736.1, USF25798.1, USF27316.1, USF26620.1, USF26619.1